One subsystem of Path2Models BMID000000141892, a genome-scale metabolic model of Buchnera aphidicola subsp. Acyrthosiphon pisum (strain Tuc7): 14 reactions and 16 genes.
The model assigns no subsystems; reactions are grouped by the KEGG pathway of their KEGG reaction, so a group may be only a fragment of its pathway. Arrows are two-way because the pipeline did not curate directions.

- CoA + acetyl phosphate(2-) <-> acetyl-CoA(4-) + phosphate in the intracellular. acetyl-CoA:phosphate acetyltransferase (EC 2.3.1.8), encoded by BUAPTUC7_174 or MetaCyc_BU176_MONOMER.
- dihydrolipoylprotein + acetyl-CoA(4-) <-> CoA + [Dihydrolipoyllysine-residue acetyltransferase] S-acetyldihydrolipoyllysine in the intracellular. acetyl-CoA:enzyme N6-(dihydrolipoyl)lysine S-acetyltransferase (EC 2.3.1.12), encoded by BUAPTUC7_205 or BUAPTUC7_204 or BUAPTUC7_206.
- H(+) + [Dihydrolipoyllysine-residue acetyltransferase] S-acetyldihydrolipoyllysine + Thiamine diphosphate <-> 2-Hydroxyethyl-ThPP + Enzyme N6-(lipoyl)lysine in the intracellular. R03270 (EC 1.2.4.1), encoded by BUAPTUC7_204 or BUAPTUC7_205 or BUAPTUC7_206.
- H(+) + H(+) + pyruvate + Thiamine diphosphate <-> CO(2) + 2-Hydroxyethyl-ThPP in the intracellular. pyruvate:thiamin diphosphate acetaldehydetransferase (decarboxylating) (EC 1.2.4.1, 2.2.1.6, 4.1.1.1), encoded by BUAPTUC7_204 or BUAPTUC7_223 or BUAPTUC7_224 or BUAPTUC7_205 or BUAPTUC7_206.
- H(+) + CO(2) + reduced ferredoxin + acetyl-CoA(4-) <-> CoA + oxidized ferredoxin + pyruvate in the intracellular. pyruvate:ferredoxin 2-oxidoreductase (CoA-acetylating) (EC 1.2.7.-, 1.2.7.1), encoded by BUAPTUC7_204 or BUAPTUC7_205 or BUAPTUC7_206.
- pyruvate + ATP <-> H(+) + ADP + phosphoenolpyruvate in the intracellular. ATP:pyruvate 2-O-phosphotransferase (EC 2.7.1.40), encoded by BUAPTUC7_313 or MetaCyc_BU319_MONOMER.
- pyruvate + ribonucleoside triphosphate <-> ribonucleoside diphosphate + phosphoenolpyruvate in the intracellular. NTP:pyruvate O2-phosphotransferase (EC 2.7.1.40), encoded by BUAPTUC7_313.
- H2O + pyruvate + ATP <-> 2 H(+) + AMP + phosphoenolpyruvate + phosphate in the intracellular. ATP:pyruvate,water phosphotransferase (EC 2.7.9.2), encoded by BUAPTUC7_313.
- CoA + pyruvate <-> acetyl-CoA(4-) + formate in the intracellular. Acetyl-CoA:formate C-acetyltransferase (EC 1.97.1.4, 2.3.1.54), encoded by BUAPTUC7_204 or BUAPTUC7_205 or BUAPTUC7_206.
- H2O + acetyl-CoA(4-) + 3-methyl-2-oxobutanoate <-> H(+) + CoA + (2S)-2-isopropylmalate(2-) in the intracellular. acetyl-CoA:3-methyl-2-oxobutanoate C-acetyltransferase (thioester-hydrolysing, carboxymethyl-forming) (EC 2.3.3.13, 4.1.3.12), encoded by MetaCyc_BUPL04_MONOMER.
- H(+) + NADH(2-) + Enzyme N6-(lipoyl)lysine <-> dihydrolipoylprotein + NAD(+) in the intracellular. enzyme N6-(dihydrolipoyl)lysine:NAD+ oxidoreductase (EC 1.8.1.4), encoded by BUAPTUC7_206 or BUAPTUC7_297 or BUAPTUC7_298 or BUAPTUC7_204 or BUAPTUC7_205.
- acetyl phosphate(2-) + ADP <-> acetate + ATP in the intracellular. ATP:acetate phosphotransferase (EC 2.7.2.1, 2.7.2.15), encoded by BUAPTUC7_173 or MetaCyc_BU175_MONOMER.
- acetyl phosphate(2-) + phosphate <-> diphosphate(3-) + acetate in the intracellular. diphosphate:acetate phosphotransferase (EC 2.7.2.12), encoded by BUAPTUC7_173.
- H(+) + (R)-lactate + glutathione <-> (R)-S-lactoylglutathionate(1-) + H2O in the intracellular. (R)-S-Lactoylglutathione hydrolase (EC 3.1.2.6), encoded by BUAPTUC7_244 or MetaCyc_BU246_MONOMER.

Subsystem: Pyruvate metabolism